One subsystem of Skeletal Muscle ['T1(81365)'] (ACabbia/tissueModels-distance), a genome-scale metabolic model of an organism or community that the file does not name: 12 reactions and 7 genes.
The model file names no subsystems; reactions are grouped by the subsystem or pathway that their identifiers have in BiGG, VMH, KEGG or MetaCyc, so a group may be only a fragment of its pathway.

- arachidonoyl-CoA(4-) + 5 proton + malonyl-CoA(5-) + 4 NADPH(4-) + dioxygen → (7Z,10Z,13Z,16Z)-docosatetraenoyl-CoA(4-) + carbon dioxide + coenzyme A(4-) + 3 water + 4 NADP(3-) in the cytoplasm. fatty-acyl-CoA elongation (n-C20:4CoA), encoded by HGNC:14415 or HGNC:14416 or HGNC:15829 or HGNC:21308.
- acetyl-CoA(4-) + 9 proton + 3 malonyl-CoA(5-) + 6 NADPH(4-) → 3 carbon dioxide + 3 coenzyme A(4-) + 3 water + 6 NADP(3-) + octanoyl-CoA(4-) in the cytoplasm. fatty acyl-CoA synthase (n-C8:0CoA), lumped reaction (EC 2.3.1.86), encoded by HGNC:3594.
- 3 proton + malonyl-CoA(5-) + 2 NADPH(4-) + octanoyl-CoA(4-) → carbon dioxide + coenzyme A(4-) + decanoyl-CoA(4-) + water + 2 NADP(3-) in the cytoplasm. fatty acyl-CoA synthase (n-C10:0CoA) (EC 2.3.1.86), encoded by (HGNC:14416 and HGNC:15829 and HGNC:21308 and HGNC:3594) or HGNC:3594.
- decanoyl-CoA(4-) + 3 proton + malonyl-CoA(5-) + 2 NADPH(4-) → carbon dioxide + coenzyme A(4-) + lauroyl-CoA(4-) + water + 2 NADP(3-) in the cytoplasm. fatty-acyl-CoA synthase (n-C12:0CoA) (EC 2.3.1.86), encoded by (HGNC:14416 and HGNC:15829 and HGNC:21308 and HGNC:3594) or HGNC:3594.
- lauroyl-CoA(4-) + 3 proton + malonyl-CoA(5-) + 2 NADPH(4-) → carbon dioxide + coenzyme A(4-) + water + 2 NADP(3-) + myristoyl-CoA(4-) in the cytoplasm. fatty-acyl-CoA synthase (n-C14:0CoA) (EC 2.3.1.86), encoded by (HGNC:14416 and HGNC:15829 and HGNC:21308 and HGNC:3594) or HGNC:3594.
- 3 proton + malonyl-CoA(5-) + 2 NADPH(4-) + myristoyl-CoA(4-) → carbon dioxide + coenzyme A(4-) + water + 2 NADP(3-) + palmitoyl-CoA(4-) in the cytoplasm. fatty-acyl-CoA synthase (n-C16:0CoA) (EC 2.3.1.86), encoded by (HGNC:14416 and HGNC:15829 and HGNC:21308 and HGNC:3594) or HGNC:3594.
- proton + NADH(2-) + dioxygen + palmitoyl-CoA(4-) → 2 water + (E)-hexadec-2-enoyl-CoA(4-) + NAD(1-) in the cytoplasm. palmitoyl-CoA desaturase (n-C16:0CoA -> n-C16:1CoA), encoded by HGNC:10571.
- 3 proton + malonyl-CoA(5-) + 2 NADPH(4-) + palmitoyl-CoA(4-) → carbon dioxide + coenzyme A(4-) + water + 2 NADP(3-) + stearoyl-CoA(4-) in the cytoplasm. fatty-acyl-CoA synthase (n-C18:0CoA) (EC 2.3.1.86), encoded by (HGNC:14416 and HGNC:15829 and HGNC:21308 and HGNC:3594) or HGNC:3594.
- proton + NADH(2-) + dioxygen + stearoyl-CoA(4-) → 2 water + NAD(1-) + oleoyl-CoA(4-) in the cytoplasm. stearoyl-CoA desaturase (n-C18:0CoA -> n-C18:1CoA), encoded by HGNC:10571.
- proton + NADH(2-) + dioxygen + oleoyl-CoA(4-) → 2 water + linoelaidyl coenzyme A + NAD(1-) in the cytoplasm. fatty acyl-CoA desaturase (n-C18:1CoA -> n-C18:2CoA), encoded by HGNC:3575.
- proton + NADH(2-) + dioxygen + stearoyl-CoA(4-) → 2 water + NAD(1-) + (11E)-octadecenoyl-CoA(4-) in the cytoplasm. stearoyl-CoA desaturase (n-C18:0CoA -> n-C18:1CoA), encoded by HGNC:10571.
- proton + NADH(2-) + dioxygen + stearoyl-CoA(4-) → 2 water + NAD(1-) + trans-2-octadecenoyl-CoA in the cytoplasm. stearoyl-CoA desaturase (n-C18:0CoA -> n-C18:1CoA), encoded by HGNC:10571.

Subsystem: Fatty acid elongation